panAbiotrophia (opencobra/cobratoolbox): Methionine and cysteine metabolism
Organism: Abiotrophia defectiva ATCC 49176
17 reactions and 13 genes.

1. Methyltransferase
   5 Methyltetrahydropteroyltri L glutamate + S-Adenosyl-L-homocysteine + H+ <-> S-Adenosyl-L-methionine + Tetrahydropteroyltri L glutamate  (cytosol)
   Genes: 592010.4.peg.1689

2. S-adenosylhomocysteine nucleosidase reversible, EC 3.2.2.9
   S-Adenosyl-L-homocysteine + H2O <-> Adenine + S-Ribosyl-L-homocysteine  (cytosol)
   Genes: 592010.4.peg.1165 and 592010.4.peg.1165

3. S-ribosylhomocysteine cleavage enzyme, EC 4.4.1.21
   S-Ribosyl-L-homocysteine -> 4,5-dihydroxy-2,3-pentanedione + L-homocysteine  (cytosol)
   Genes: 592010.4.peg.558

4. O-Acetyl-L-homoserine acetate-lyase
   O-Acetyl-L-homoserine + Reduced thioredoxin + thiosulfate(2-) <-> Acetate + H+ + L-homocysteine + Sulfite + Oxidized thioredoxin  (cytosol)
   Genes: 592010.4.peg.2800 or 592010.4.peg.511

5. cysteine synthase (Thiosulfate)
   O-Acetyl-L-serine + Reduced thioredoxin + thiosulfate(2-) <-> Acetate + L-cysteine + H+ + Sulfite + Oxidized thioredoxin  (cytosol)
   Genes: 592010.4.peg.850

6. Cysteine Desulfhydrase, EC 4.4.1.1, 4.4.1.28, 4.4.1.8
   L-cysteine + H2O -> Hydrogen sulfide + Ammonium + Pyruvate  (cytosol)
   Genes: 592010.4.peg.1509

7. O-acetylhomoserine (thiol)-lyase, EC 2.5.1.49
   O-Acetyl-L-homoserine + Hydrogen sulfide -> Acetate + H+ + L-homocysteine  (cytosol)
   Genes: 592010.4.peg.2800 or 592010.4.peg.511

8. Methionine Synthase, EC 2.1.1.13
   5-Methyltetrahydrofolate + L-homocysteine -> H+ + L-methionine + 5,6,7,8-Tetrahydrofolate  (cytosol)

9. Methionine Adenosyltransferase, EC 2.5.1.6
   ATP + H2O + L-methionine -> S-Adenosyl-L-methionine + phosphate + Diphosphate  (cytosol)
   Genes: 592010.4.peg.1601

10. L-methionine-S-oxide reductase, reversible
   L-Methionine Sulfoxide + Reduced thioredoxin <-> H2O + L-methionine + Oxidized thioredoxin  (cytosol)
   Genes: 592010.4.peg.1657

11. 5 methyltetrahydropteroyltriglutamate homocysteine S methyltransferase
   5 Methyltetrahydropteroyltri L glutamate + L-homocysteine -> L-methionine + Tetrahydropteroyltri L glutamate  (cytosol)
   Genes: 592010.4.peg.1689

12. cysteine synthase, EC 2.5.1.47, 2.5.1.65
   O-Acetyl-L-serine + Hydrogen sulfide -> Acetate + L-cysteine + H+  (cytosol)
   Genes: 592010.4.peg.850

13. O-succinylhomoserine lyase (H2S), irreversible, EC 2.5.1.-, 2.5.1.48
   Hydrogen sulfide + O-Succinyl-L-homoserine -> H+ + L-homocysteine + Succinate  (cytosol)
   Genes: 592010.4.peg.2800 or 592010.4.peg.511

14. cystathionine b-lyase, EC 4.4.1.8
   L-cystathionine + H2O -> L-homocysteine + Ammonium + Pyruvate  (cytosol)
   Genes: 592010.4.peg.1509

15. homoserine O-succinyltransferase, EC 2.3.1.46
   L-homoserine + Succinyl-CoA -> CoA + O-Succinyl-L-homoserine  (cytosol)
   Genes: 592010.4.peg.684

16. Serine acetyltransferase (EC 2.3.1.30)
   Acetyl-CoA + L-serine -> O-Acetyl-L-serine + CoA  (cytosol)
   Genes: 592010.4.peg.987

17. L-Serine Ammonia-Lyase Ec:4.3.1.17
   L-serine -> Ammonium + Pyruvate  (cytosol)
   Genes: 592010.4.peg.45 and 592010.4.peg.44